EMBL GEMs Alistipes finegoldii DSM 17242, a genome-scale metabolic model of Alistipes finegoldii DSM 17242: subsystems with one or two reactions
The model file names no subsystems; reactions are grouped by the subsystem or pathway that their identifiers have in BiGG, VMH, KEGG or MetaCyc, so a group may be only a fragment of its pathway.

Tyrosine metabolism
- H2O + NAD+ + 2-Hydroxy-5-carboxymethylmuconate-Semialdehyde => 2 H+ + NADH + 5-Carboxymethyl-2-hydroxymuconate in the cytosol. 4 carboxy 2 hydroxymuconate 6 semialdehyde dehydrogenase (EC 1.2.1.60), no gene assigned.
- 2-Hydroxyhepta-2-4-dienedioate <=> 2-Oxohept-3-ene-1,7-dioate in the cytosol. 2-hydroxyhepta-2,4-diene-1,7-dioate isomerase, encoded by WP_014775439.1.

Aminosugars metabolism
- N-Acetyl-D-glucosamine 6-phosphate <=> N-Acetyl-D-glucosamine 1-phosphate in the cytosol. Phosphoacetylglucosamine mutase (EC 5.4.2.3), no gene assigned.

Fatty Acid Degradation
- Crotonoyl-CoA + H+ + NADH => Butanoyl-CoA + NAD+ in the cytosol. Acyl-CoA dehydrogenase (butanoyl-CoA) (EC 1.3.99.2), encoded by WP_014776311.1.
- H+ + Trans-Hex-2-enoyl-CoA + NADH => Hexanoyl-CoA (n-C6:0CoA) + NAD+ in the cytosol. Acyl-CoA dehydrogenase (hexanoyl-CoA) (EC 1.3.1.44), encoded by WP_014776311.1.

Nucleotides
- DAMP + DATP <=> 2 DADP in the cytosol. Adenylate kinase (d form), encoded by WP_014775089.1.

Purine metabolism (De novo)
- 5-amino-1-(5-phospho-D-ribosyl)imidazole + ATP + CO2 + H2O => 5-amino-1-(5-phospho-D-ribosyl)imidazole-4-carboxylate + ADP + 2 H+ + Phosphate in the cytosol. Phosphoribosylaminoimidazole carboxylase  ATP dependent, encoded by purE and WP_014775923.1.

IMP Biosynthesis
- 5-amino-1-(5-phospho-D-ribosyl)imidazole + CO2 <=> 5-amino-1-(5-phospho-D-ribosyl)imidazole-4-carboxylate + H+ in the cytosol. Phosphoribosylaminoimidazole carboxylase (EC 4.1.1.21), encoded by purE.

Glycerolipid metabolism
- D-Glyceraldehyde + H+ + NADPH => Glycerol + NADP+ in the cytosol. Alcohol dehydrogenase  glycerol  NADP (EC 1.1.1.72), encoded by WP_014775369.1.

Carbohydrates and related molecules
- L-Arabinose + H+ + NADPH <=> NADP+ + L Arabinitol in the cytosol. Arabinose reductase (EC 1.1.1.2, 1.1.1.21), encoded by WP_014776553.1.
- ATP + 2-Inosose => ADP + Dihydroxyacetone phosphate + 2 H+ + Malonate semialdehyde in the cytosol. Inositol catabolic reactions  lumped, no gene assigned.

Starch and sucrose metabolism
- H2O + Cellobiose => 2 D-Glucose in the cytosol. Beta-glucosidase (EC 3.2.1.74), encoded by WP_014775422.1 or WP_014775435.1.
- H2O + Maltose => 2 D-Glucose in the cytosol. Alpha glucosidase (EC 3.2.1.20), encoded by WP_014775644.1 or WP_014775946.1.

Cellulose Metabolism
- 2 H2O + Cellulose (n=6 repeating units) => 3 Cellobiose in the cytosol. Celluase, no gene assigned.

Alternate Carbon and Nitrogen source, Amines and Polyamines Metabolism
- H2O + Choline sulfate => Choline + H+ + Sulfate in the cytosol. CHOLINE-SULFATASE-RXN (EC 3.1.6.6), encoded by WP_014774314.1.

Purine metabolism
- ATP + Deoxyadenosine => ADP + DAMP + H+ in the cytosol. Deoxyadenosine kinase (EC 2.7.1.76), encoded by PGV62_RS13350.
- ATP + Deoxyguanosine => ADP + DGMP + H+ in the cytosol. Deoxyguanosine kinase (EC 2.7.1.113, 2.7.1.145, 2.7.1.74), encoded by PGV62_RS13350.

Riboflavin metabolism
- GTP + 3 H2O => Formate + 2 H+ + Diphosphate + 2 5 Diamino 6 hydroxy 4 5 phosphoribosylamino pyrimidine in the cytosol. GTP cyclohydrolase II, encoded by PGV62_RS05065.
- H+ + H2O + 2 5 Diamino 6 hydroxy 4 5 phosphoribosylamino pyrimidine => 5-Amino-6-(5'-phosphoribosylamino)uracil + Ammonium in the cytosol. Diaminohydroxyphosphoribosylaminopyrimidine deaminase, no gene assigned.

Polyprenyl Metabolism
- Farnesyl diphosphate + 7 Isopentenyl diphosphate => 7 Diphosphate + All trans Decaprenyl diphosphate in the cytosol. Decaprenyl synthase (EC 2.5.1.91), encoded by WP_014775663.1.
- Isopentenyl diphosphate + All trans Decaprenyl diphosphate => Diphosphate + Undecaprenyl diphosphate in the cytosol. Undecaprenyl-diphosphate synthase, encoded by WP_014775663.1.

Pyrimidine catabolism
- 5,6-dihydrouracil + NADP+ <=> H+ + NADPH + Uracil in the cytosol. Dihydrouracil dehydrogenase (NADP) (EC 1.3.1.2), encoded by WP_014775684.1.

Fatty acid synthesis
- 3 H+ + Malonyl-[acyl-carrier protein] + 2 NADPH + Octadecanoyl-ACP (n-C18:0ACP) => Acyl carrier protein + CO2 + H2O + 2 NADP+ + Eicosanoyl-ACP (n-C20:0) in the cytosol. Fatty acid biosynthesis (n-C20:0), no gene assigned.

Phosphate and sulfur
- O2 + Butanesulfonate + Flavin mononucleotide reduced => Butanal + FMN + H+ + H2O + Sulfite in the cytosol. FMN dependent monooxygenase  butanesulfonate, no gene assigned.

Membrane bioenergetics
- FMN + H+ + NADPH => NADP+ + Flavin mononucleotide reduced in the cytosol. FMN reductase  NADPH dependent, encoded by WP_014775658.1.

Respiratory chain
- NADP+ + Reduced ferredoxin <=> H+ + NADPH + Oxidized ferredoxin in the cytosol. FRDO (EC 1.18.1.2), encoded by PGV62_RS09260 and WP_014774311.1.

Citric Acid Cycle
- Fumarate + H2O <=> L-Malate in the cytosol. Fumarase (EC 4.2.1.2), encoded by WP_014775121.1.
- L-Malate + NAD+ <=> H+ + NADH + Oxaloacetate in the cytosol. Malate dehydrogenase (EC 1.1.1.37), encoded by WP_014774955.1.

Glucan Metabolism
- 3 H2O + Beta-1,3/1,4-glucan (Barley, n=4, Glc beta1->3,4 Glc) => 4 D-Glucose in the cytosol. Glucan hydrolysis by beta-1,4- and beta-1,3 glucosidase, encoded by WP_014775422.1 or WP_014775435.1.
- 5 H2O + Beta-1,3/1,4-glucan (Barley, n=6, Glc beta1->3,4 Glc) => 6 D-Glucose in the cytosol. Glucan hydrolysis by beta-1,4- and beta-1,3 glucosidase, encoded by WP_014775422.1 or WP_014775435.1.

Putative Transporters
- 4-Aminobutanoate [cytosol] + L-Glutamate [extracellular space] <=> L-Glutamate [cytosol] + 4-Aminobutanoate [extracellular space]. 4-aminobutyrate/glutamate antiport, encoded by WP_014774713.1.

Glyoxylate Metabolism
- ATP + (R)-Glycerate => 3-Phospho-D-glycerate + ADP + H+ in the cytosol. Glycerate kinase (EC 2.7.1.31), no gene assigned.

Glycogen Metabolism
- 1124 H2O + Glycogen (n=1500 repeat units) (glc alpha 1,4/6 glc) => 750 D-Glucose + 375 Maltose in the extracellular space. Glycogen hydrolysis by samylases, encoded by WP_014775644.1.

Laminarine Metabolism
- H2O + Laminaribiose => 2 D-Glucose in the cytosol. Laminaribiase, encoded by WP_014775422.1 or WP_014775435.1.

Terpenoid backbone biosynthesis
- 2-C-methyl-D-erythritol 2,4-cyclodiphosphate + NADPH => 1-hydroxy-2-methyl-2-(E)-butenyl 4-diphosphate + H2O + NADP+ in the cytosol. 2C-methyl-D-erythritol 2,4 cyclodiphosphate dehydratase, encoded by WP_009596898.1.

Inositol phosphate metabolism
- D-Glucose 6-phosphate => 1D-myo-Inositol 1-phosphate in the cytosol. Myo Inositol 1 phosphate synthase (EC 5.5.1.4), no gene assigned.

Biomass and maintenance functions
- ATP + H2O => ADP + H+ + Phosphate in the cytosol. Nucleoside-triphosphatase (ATP) (EC 3.6.4.9), encoded by WP_009598123.1 or WP_014776015.1 or WP_014776273.1.
- ATP + H2O => ADP + H+ + Phosphate in the cytosol. ATP maintenance requirement (EC 3.6.1.15, 3.6.1.3, 3.6.1.5), spontaneous (no gene).

TCA cycle
- 2-Oxoglutarate + CoA + H+ + Oxidized ferredoxin => CO2 + Succinyl-CoA + Reduced ferredoxin in the cytosol. 2-oxoglutarate synthase (rev) (EC 1.2.7.3), no gene assigned.

Propanoate metabolism
- ATP + Bicarbonate + Propanoyl-CoA => ADP + H+ + (S)-Methylmalonyl-CoA + Phosphate in the cytosol. Propionyl-CoA carboxylase (EC 6.4.1.3), encoded by WP_014776335.1.

Vitamin B6 metabolism
- O2 + Pyridoxine => Hydrogen peroxide + Pyridoxal in the cytosol. Pyridoxine oxidase (EC 1.4.3.5), no gene assigned.

Pyridoxine Metabolism
- 2 Hydrogen peroxide + Pyridoxamine => 2 H2O + Ammonium + 0.5 O2 + Pyridoxal in the cytosol. Pyridoxal oxidase (EC 1.4.3.5), no gene assigned.

Fructose and mannose metabolism
- NAD+ + D-Sorbitol => D-Fructose + H+ + NADH in the cytosol. D sorbitol dehydrogenase  D fructose producing (EC 1.1.1.15), no gene assigned.

Secondary transporters
- H+ [extracellular space] + D-Sorbitol [extracellular space] => H+ [cytosol] + D-Sorbitol [cytosol]. D sorbitol transport in via proton symport, encoded by WP_009597662.1.

Glyoxylate and dicarboxylate metabolism
- Glyoxylate + L-Serine <=> Glycine + Hydroxypyruvate in the cytosol. Serine-glyoxilate aminotransferase (EC 2.6.1.45), no gene assigned.

Oxidoreduction of electron transfer metabolites
- H+ + NADPH + Succinyl-CoA <=> CoA + NADP+ + Succinic semialdehyde in the cytosol. Succinyl-coA reductase (NADPH) (EC 1.2.1.76), no gene assigned.

Aromatic Compound degradation
- 4 H+ + Succinyl-CoA + Benzoate <=> Succinate + Benzoyl-CoA in the cytosol. Succinyl:benzoate CoA transferase, encoded by PGV62_RS09470.
- 4-Hydroxybenzoate + Succinyl-CoA <=> Succinate + 4 hydroxybenoyl CoA in the cytosol. Succinyl:4-hydroxybenzoate CoA transferase, encoded by PGV62_RS09470.

Sulfur metabolism
- 5 H+ + 3 NADPH + Sulfite => 3 H2O + Hydrogen sulfide + 3 NADP+ in the cytosol. Sulfite reductase (NADPH2) (EC 1.8.1.2), no gene assigned.

Lipopolysaccharide biosynthesis
- DTDP-L-rhamnose + NADP+ <=> DTDP-4-dehydro-6-deoxy-L-mannose + H+ + NADPH in the cytosol. DTDP-4-dehydrorhamnose reductase (EC 1.1.1.133), encoded by WP_009596786.1.

Cofactor and Prosthetic Group Metabolism
- Hydrogen peroxide + Reduced thioredoxin => 2 H2O + Oxidized thioredoxin in the cytosol. Hydrogen peroxide reductase (thioredoxin) (EC 1.11.1.16), encoded by (WP_009596243.1 and WP_009598309.1) or (PGV62_RS08920 and WP_009598309.1) or (WP_009598309.1 and trxA).

Tryptophan metabolism
- 2-Oxoglutarate + L-Tryptophan <=> L-Glutamate + Indolepyruvate in the cytosol. Tryptophan transaminase (EC 2.6.1.27), encoded by WP_014774643.1.

UREA CYCLE
- 2 H+ + H2O + Urea => CO2 + 2 Ammonium in the cytosol. Urease (EC 3.5.1.5), encoded by WP_009597094.1 and WP_014775044.1 and WP_014775045.1.